Glycerolipid metabolism in an organism or community that the file does not name
Subsystem of FNED7-bin-6 (celawson87/reverseEcology), a genome-scale metabolic model of an organism or community that the file does not name. It holds 3 reactions and 7 genes.
The model file names no subsystems; reactions are grouped by the subsystem or pathway that their identifiers have in BiGG, VMH, KEGG or MetaCyc, so a group may be only a fragment of its pathway.

1. ATP:glycerol 3-phosphotransferase, EC 2.7.1.30
   ATP + Glycerol <-> ADP + H+ + Glycerol-3-phosphate  (cytosol)
   Genes: FNED7-bin-6_CDS_1887

2. Glycerol:NAD+ oxidoreductase, EC 1.1.1.-, 1.1.1.1, 1.1.1.21
   NAD + Glycerol <-> NADH + H+ + D-Glyceraldehyde  (cytosol)
   Genes: FNED7-bin-6_CDS_2478 or FNED7-bin-6_CDS_1452

3. D-Glyceraldehyde:NAD+ oxidoreductase, EC 1.2.1.3
   H2O + NAD + D-Glyceraldehyde -> NADH + 2 H+ + Glycerate  (cytosol)
   Genes: FNED7-bin-6_CDS_1976 or FNED7-bin-6_CDS_2410 or FNED7-bin-6_CDS_1977 or FNED7-bin-6_CDS_1304

Genes: FNED7-bin-6_CDS_1887, FNED7-bin-6_CDS_2478, FNED7-bin-6_CDS_1452, FNED7-bin-6_CDS_1976, FNED7-bin-6_CDS_2410, FNED7-bin-6_CDS_1977, FNED7-bin-6_CDS_1304